One subsystem of NT5052 (franciscozorrilla/melanie_screen_GEMs), a genome-scale metabolic model of an organism or community that the file does not name: 3 reactions and 2 genes.
The model file names no subsystems; reactions are grouped by the subsystem or pathway that their identifiers have in BiGG, VMH, KEGG or MetaCyc, so a group may be only a fragment of its pathway.

1. Acyl-CoA dehydrogenase (butanoyl-CoA), EC 1.3.99.2
   Crotonoyl-CoA + H+ + NADH -> Butanoyl-CoA + NAD+  (cytosol)
   Genes: NZ_JADNLF010000006_1_28

2. Acyl-CoA dehydrogenase (hexanoyl-CoA), EC 1.3.1.44
   H+ + Trans-Hex-2-enoyl-CoA + NADH -> Hexanoyl-CoA (n-C6:0CoA) + NAD+  (cytosol)
   Genes: NZ_JADNLF010000006_1_28

3. Fatty acid  CoA ligase  tetradecanoate
   ATP + CoA + Tetradecanoate (n-C14:0) -> AMP + Diphosphate + Tetradecanoyl-CoA (n-C14:0CoA)  (cytosol)
   Genes: NZ_JADNLF010000001_1_239

Subsystem: Fatty Acid Degradation